Pathway: Taurine and hypotaurine metabolism - Bacillus velezensis TrigoCor1448
KEGG pathway bamt00430
Organism: Bacillus velezensis TrigoCor1448 (Prokaryotes > Bacteria > Bacilli > Bacillus)
Projected from a reference pathway through KEGG orthologs, so not all of it need apply to this organism.
Class: Metabolism > Metabolism of other amino acids

Phosphate acetyltransferase-acetate kinase pathway, acetyl-CoA => acetate (module M00579, complete in this genome)
1. Acetyl-CoA <=> Acetyl phosphate. Acetyl-CoA + Orthophosphate <=> CoA + Acetyl phosphate (R00230, EC 2.3.1.8). Catalysed by phosphate acetyltransferase: eutD (AJ82_19670).
2. Acetyl phosphate <=> Acetate. ATP + Acetate <=> ADP + Acetyl phosphate (R00315, EC 2.7.2.1). Catalysed by acetate kinase: AJ82_14975.

Further reactions
  L-Glutamate => 2-Oxoglutarate. L-Glutamate + NAD+ + H2O <=> 2-Oxoglutarate + Ammonia + NADH + H+ (R00243, EC 1.4.1.2). Catalysed by glutamate dehydrogenase: AJ82_11975, AJ82_19760.
  Taurine => 5-L-Glutamyl-taurine. (5-L-Glutamyl)-peptide + Taurine <=> Peptide + 5-L-Glutamyl-taurine (R01687, EC 2.3.2.2). Catalysed by gamma-glutamyltranspeptidase / glutathione hydrolase: AJ82_10530, AJ82_18795.
  Taurine + Pyruvate <=> Sulfoacetaldehyde + L-Alanine (R05652, EC 2.6.1.77). Catalysed by taurine-pyruvate aminotransferase: AJ82_05330.
  L-Alanine <=> Pyruvate. L-Alanine + NAD+ + H2O <=> Pyruvate + Ammonia + NADH + H+ (R00396, EC 1.4.1.1). Catalysed by alanine dehydrogenase: AJ82_16405.

Modules complete in this genome
  Phosphate acetyltransferase-acetate kinase pathway, acetyl-CoA => acetate (M00579)
